SRR9206431.asm1 (Gibbons-Lab/2021_microbiome_course_data): Cell Envelope Biosynthesis
Organism: an organism or community that the file does not name
44 reactions and 29 genes.
The model file names no subsystems; reactions are grouped by the subsystem or pathway that their identifiers have in BiGG, VMH, KEGG or MetaCyc, so a group may be only a fragment of its pathway.

1. 3-hydroxyacyl-[acyl-carrier-protein] dehydratase (n-C8:0) (3HAD80), EC 2.3.1.-, 2.3.1.85, 2.3.1.86, 4.2.1.58, 4.2.1.59, 4.2.1.61
   (R)-3-Hydroxyoctanoyl-[acyl-carrier protein] → H2O + Trans-Oct-2-enoyl-[acyl-carrier protein]  (cytosol)
   Genes: k141_84_45
   KEGG R04537; MetaNetX MNXR94888

2. Enoyl-[acyl-carrier-protein] reductase (NADH) (n-C8:0) (EAR80x), EC 2.3.1.-
   H+ + Nicotinamide adenine dinucleotide - reduced + Trans-Oct-2-enoyl-[acyl-carrier protein] → Nicotinamide adenine dinucleotide + Octanoyl-ACP (n-C8:0ACP)  (cytosol)
   Genes: k141_88_2
   MetaNetX MNXR97867

3. Fatty-acyl-ACP hydrolase (FA80ACPHi), EC 3.1.2.21
   H2O + Octanoyl-ACP (n-C8:0ACP) → Acyl carrier protein + H+ + Octanoate (n-C8:0)  (cytosol)
   MetaNetX MNXR99125

4. Acyl-[acyl-carrier-protein] synthetase  (n-C14:1) (AACPS2), EC 6.2.1.20
   Acyl carrier protein + ATP + Tetradecenoate (n-C14:1) → AMP + Diphosphate + Cis-tetradec-7-enoyl-[acyl-carrier protein] (n-C14:1)  (cytosol)
   Genes: k141_46_248 or k141_79_46 or (k141_70_38 and k141_79_46)
   MetaNetX MNXR95141

5. Acyl-[acyl-carrier-protein] synthetase  (n-C16:1) (AACPS4)
   Acyl carrier protein + ATP + Hexadecenoate (n-C16:1) → AMP + Cis-hexadec-9-enoyl-[acyl-carrier protein] (n-C16:1) + Diphosphate  (cytosol)
   Genes: k141_46_248 or k141_79_46 or (k141_70_38 and k141_79_46)
   MetaNetX MNXR95143

6. Acyl-[acyl-carrier-protein] synthetase  (n-C12:0) (AACPS7), EC 6.2.1.
   Acyl carrier protein + ATP + Dodecanoate (n-C12:0) → AMP + Dodecanoyl-ACP (n-C12:0ACP) + Diphosphate  (cytosol)
   Genes: k141_46_248 or k141_79_46 or (k141_70_38 and k141_79_46)
   MetaNetX MNXR95146

7. Acyl-[acyl-carrier-protein] synthetase  (n-C8:0) (AACPS9), EC 6.2.1.
   Acyl carrier protein + ATP + Octanoate (n-C8:0) → AMP + Octanoyl-ACP (n-C8:0ACP) + Diphosphate  (cytosol)
   Genes: k141_46_248 or k141_79_46 or (k141_70_38 and k141_79_46)
   MetaNetX MNXR95148

8. D-alanine-D-alanine ligase (reversible) (ALAALAr), EC 6.3.2.4
   2 D-Alanine + ATP ⇌ ADP + D-Alanyl-D-alanine + H+ + Phosphate  (cytosol)
   Genes: k141_64_45
   Rhea 11224, 11225; KEGG R01150; MetaNetX MNXR95678

9. UDP-N-acetylmuramoyl-L-alanyl-D-glutamyl-meso-2,6-diaminopimeloyl-D-alanyl-D-alanine synthetase (UGMDDS), EC 6.3.2.10
   D-Alanyl-D-alanine + ATP + UDP-N-acetylmuramoyl-L-alanyl-D-gamma-glutamyl-meso-2,6-diaminopimelate → ADP + H+ + Phosphate + UDP-N-acetylmuramoyl-L-alanyl-D-glutamyl-meso-2,6-diaminopimeloyl-D-alanyl-D-alanine  (cytosol)
   Genes: k141_36_10
   MetaNetX MNXR105094

10. Phospho-N-acetylmuramoyl-pentapeptide-transferase (meso-2,6-diaminopimelate) (PAPPT3), EC 2.7.8.13
   Undecaprenyl phosphate + UDP-N-acetylmuramoyl-L-alanyl-D-glutamyl-meso-2,6-diaminopimeloyl-D-alanyl-D-alanine → Undecaprenyl-diphospho-N-acetylmuramoyl-L-alanyl-D-glutamyl-meso-2,6-diaminopimeloyl-D-alanyl-D-alanine + UMP  (cytosol)
   Genes: k141_54_18
   MetaNetX MNXR102373

11. UDP-N-acetylglucosamine-N-acetylmuramyl-(pentapeptide)pyrophosphoryl-undecaprenol N-acetylglucosamine transferase (UAGPT3), EC 2.4.1.227
   UDP-N-acetyl-D-glucosamine + Undecaprenyl-diphospho-N-acetylmuramoyl-L-alanyl-D-glutamyl-meso-2,6-diaminopimeloyl-D-alanyl-D-alanine → H+ + Undecaprenyl-diphospho-N-acetylmuramoyl-(N-acetylglucosamine)-L-ala-D-glu-meso-2,6-diaminopimeloyl-D-ala-D-ala + UDP  (cytosol)
   Genes: k141_54_21
   Rhea 31227, 31228; KEGG R05032, R06174; MetaNetX MNXR139325

12. Fatty-acid-CoA ligase (decanoate transport via vectoral Co-A coupling) (FACOAL100t2pp)
   ATP [cytosol] + Coenzyme A [cytosol] + Decanoate (n-C10:0) [periplasm] + H+ [periplasm] → AMP [cytosol] + Decanoyl-CoA (n-C10:0CoA) [cytosol] + H+ [cytosol] + Diphosphate [cytosol]
   Genes: k141_14_13 or k141_46_248 or k141_64_21 or k141_66_180
   MetaNetX MNXR99142

13. Fatty-acid-CoA thioesterase (decanoate) (FACOAE100), EC 3.1.2.2
   Decanoyl-CoA (n-C10:0CoA) + H2O → Coenzyme A + Decanoate (n-C10:0) + H+  (cytosol)
   MetaNetX MNXR99127

14. Fatty-acid-CoA ligase (dodecanoate transport via vectoral Co-A coupling) (FACOAL120t2pp)
   ATP [cytosol] + Coenzyme A [cytosol] + Dodecanoate (n-C12:0) [periplasm] + H+ [periplasm] → AMP [cytosol] + Dodecanoyl-CoA (n-C12:0CoA) [cytosol] + H+ [cytosol] + Diphosphate [cytosol]
   Genes: k141_14_13 or k141_46_248 or k141_64_21 or k141_66_180
   MetaNetX MNXR99144

15. Fatty-acid-CoA thioesterase (dodecanoate) (FACOAE120), EC 3.1.2.2
   Dodecanoyl-CoA (n-C12:0CoA) + H2O → Coenzyme A + Dodecanoate (n-C12:0) + H+  (cytosol)
   MetaNetX MNXR99128

16. Fatty-acid-CoA ligase (tetradecanoate transport via vectoral Co-A coupling) (FACOAL140t2pp)
   ATP [cytosol] + Coenzyme A [cytosol] + H+ [periplasm] + Tetradecanoate (n-C14:0) [periplasm] → AMP [cytosol] + H+ [cytosol] + Diphosphate [cytosol] + Tetradecanoyl-CoA (n-C14:0CoA) [cytosol]
   Genes: k141_14_13 or k141_46_248 or k141_64_21 or k141_66_180
   MetaNetX MNXR99147

17. Fatty-acid-CoA thioesterase (tetradecanoate) (FACOAE140), EC 3.1.2.2
   H2O + Tetradecanoyl-CoA (n-C14:0CoA) → Coenzyme A + H+ + Tetradecanoate (n-C14:0)  (cytosol)
   MetaNetX MNXR99129

18. Fatty-acid-CoA ligase (tetradecenoate transport via vectoral Co-A coupling) (FACOAL141t2pp)
   ATP [cytosol] + Coenzyme A [cytosol] + H+ [periplasm] + Tetradecenoate (n-C14:1) [periplasm] → AMP [cytosol] + H+ [cytosol] + Diphosphate [cytosol] + Tetradecenoyl-CoA (n-C14:1CoA) [cytosol]
   Genes: k141_14_13 or k141_46_248 or k141_64_21 or k141_66_180
   MetaNetX MNXR99149

19. Fatty-acid-CoA thioesterase (tetradecenoate) (FACOAE141)
   H2O + Tetradecenoyl-CoA (n-C14:1CoA) → Coenzyme A + H+ + Tetradecenoate (n-C14:1)  (cytosol)
   MetaNetX MNXR99130

20. Fatty-acid-CoA ligase (hexadecanoate transport via vectoral Co-A coupling) (FACOAL160t2pp)
   ATP [cytosol] + Coenzyme A [cytosol] + H+ [periplasm] + Hexadecanoate (n-C16:0) [periplasm] → AMP [cytosol] + H+ [cytosol] + Palmitoyl-CoA (n-C16:0CoA) [cytosol] + Diphosphate [cytosol]
   Genes: k141_14_13 or k141_46_248 or k141_64_21 or k141_66_180
   Rhea 51716, 51717; MetaNetX MNXR99155

21. Fatty-acid-CoA thioesterase (hexadecanoate) (FACOAE160), EC 3.1.2.2, 3.1.2.22
   H2O + Palmitoyl-CoA (n-C16:0CoA) → Coenzyme A + H+ + Hexadecanoate (n-C16:0)  (cytosol)
   Rhea 16645, 16646; KEGG R01274; MetaNetX MNXR99131

22. Fatty-acid-CoA ligase (hexadecenoate transport via vectoral Co-A coupling) (FACOAL161t2pp)
   ATP [cytosol] + Coenzyme A [cytosol] + H+ [periplasm] + Hexadecenoate (n-C16:1) [periplasm] → AMP [cytosol] + H+ [cytosol] + Hexadecenoyl-CoA (n-C16:1CoA) [cytosol] + Diphosphate [cytosol]
   Genes: k141_14_13 or k141_46_248 or k141_64_21 or k141_66_180
   MetaNetX MNXR99158

23. Fatty-acid-CoA thioesterase (hexadecenoate) (FACOAE161)
   H2O + Hexadecenoyl-CoA (n-C16:1CoA) → Coenzyme A + H+ + Hexadecenoate (n-C16:1)  (cytosol)
   MetaNetX MNXR99132

24. Fatty-acid-CoA ligase (octadecanoate transport via vectoral Co-A coupling) (FACOAL180t2pp)
   ATP [cytosol] + Coenzyme A [cytosol] + H+ [periplasm] + Octadecanoate (n-C18:0) [periplasm] → AMP [cytosol] + H+ [cytosol] + Diphosphate [cytosol] + Stearoyl-CoA (n-C18:0CoA) [cytosol]
   Genes: k141_14_13 or k141_46_248 or k141_64_21 or k141_66_180
   Rhea 51720, 51721; MetaNetX MNXR99167

25. Fatty-acid-CoA ligase (octadecenoate transport via vectoral Co-A coupling) (FACOAL181t2pp)
   ATP [cytosol] + Coenzyme A [cytosol] + H+ [periplasm] + Octadecenoate (n-C18:1) [periplasm] → AMP [cytosol] + H+ [cytosol] + Octadecenoyl-CoA (n-C18:1CoA) [cytosol] + Diphosphate [cytosol]
   Genes: k141_14_13 or k141_46_248 or k141_64_21 or k141_66_180
   MetaNetX MNXR99173

26. Fatty-acid-CoA thioesterase (octadecenoate) (FACOAE181)
   H2O + Octadecenoyl-CoA (n-C18:1CoA) → Coenzyme A + H+ + Octadecenoate (n-C18:1)  (cytosol)
   MetaNetX MNXR99134

27. Fatty-acid-CoA ligase (hexanoate transport via vectoral Co-A coupling) (FACOAL60t2pp)
   ATP [cytosol] + Coenzyme A [cytosol] + H+ [periplasm] + Hexanoate (n-C6:0) [periplasm] → AMP [cytosol] + H+ [cytosol] + Hexanoyl-CoA (n-C6:0CoA) [cytosol] + Diphosphate [cytosol]
   Genes: k141_14_13 or k141_46_248 or k141_64_21 or k141_66_180
   MetaNetX MNXR99204

28. Fatty-acid-CoA thioesterase (hexanoate) (FACOAE60)
   H2O + Hexanoyl-CoA (n-C6:0CoA) → Coenzyme A + H+ + Hexanoate (n-C6:0)  (cytosol)
   MetaNetX MNXR99139

29. Fatty-acid-CoA ligase (octanoate transport via vectoral Co-A coupling) (FACOAL80t2pp)
   ATP [cytosol] + Coenzyme A [cytosol] + H+ [periplasm] + Octanoate (n-C8:0) [periplasm] → AMP [cytosol] + H+ [cytosol] + Octanoyl-CoA (n-C8:0CoA) [cytosol] + Diphosphate [cytosol]
   Genes: k141_14_13 or k141_46_248 or k141_64_21 or k141_66_180
   Rhea 51824, 51825; MetaNetX MNXR99206

30. Glucosamine-1-phosphate N-acetyltransferase (G1PACT), EC 2.3.1.157, 2.3.1.4
   Acetyl-CoA + D-Glucosamine 1-phosphate → N-Acetyl-D-glucosamine 1-phosphate + Coenzyme A + H+  (cytosol)
   Genes: k141_59_110
   MetaNetX MNXR99841

31. UDP-N-acetylglucosamine diphosphorylase (UAGDP), EC 2.7.7.23
   N-Acetyl-D-glucosamine 1-phosphate + H+ + UTP → Diphosphate + UDP-N-acetyl-D-glucosamine  (cytosol)
   Genes: k141_59_110
   MetaNetX MNXR105033

32. UDP-N-acetylglucosamine 1-carboxyvinyltransferase (UAGCVT), EC 2.5.1.7
   Phosphoenolpyruvate + UDP-N-acetyl-D-glucosamine → Phosphate + UDP-N-acetyl-3-O-(1-carboxyvinyl)-D-glucosamine  (cytosol)
   Genes: k141_39_29
   Rhea 18681, 18682; KEGG R00660; MetaNetX MNXR105032

33. UDP-N-acetylenolpyruvoylglucosamine reductase (UAPGR), EC 1.3.1.98
   H+ + Nicotinamide adenine dinucleotide phosphate - reduced + UDP-N-acetyl-3-O-(1-carboxyvinyl)-D-glucosamine → Nicotinamide adenine dinucleotide phosphate + UDP-N-acetylmuramate  (cytosol)
   Genes: k141_30_26
   Rhea 12248, 12249; KEGG R03192; MetaNetX MNXR141027

34. UDP-N-acetylmuramoyl-L-alanine synthetase (UAMAS), EC 6.3.2.8
   L-Alanine + ATP + UDP-N-acetylmuramate → ADP + H+ + Phosphate + UDP-N-acetylmuramoyl-L-alanine  (cytosol)
   Genes: k141_54_19 or k141_54_22
   Rhea 23372, 23373; KEGG R03193; MetaNetX MNXR141024

35. UDP-N-acetylmuramoyl-L-alanyl-D-glutamate synthetase (UAMAGS), EC 6.3.2.9
   ATP + D-Glutamate + UDP-N-acetylmuramoyl-L-alanine → ADP + H+ + Phosphate + UDP-N-acetylmuramoyl-L-alanyl-D-glutamate  (cytosol)
   Genes: k141_54_19
   Rhea 16429, 16430; KEGG R02783; MetaNetX MNXR105038

36. UDP-N-acetylmuramoyl-L-alanyl-D-glutamyl-meso-2,6-diaminopimelate synthetase (UAAGDS), EC 6.3.2.13
   Meso-2,6-Diaminoheptanedioate + ATP + UDP-N-acetylmuramoyl-L-alanyl-D-glutamate → ADP + H+ + Phosphate + UDP-N-acetylmuramoyl-L-alanyl-D-gamma-glutamyl-meso-2,6-diaminopimelate  (cytosol)
   Genes: k141_54_17
   MetaNetX MNXR105013

37. UTP-glucose-1-phosphate uridylyltransferase (irreversible) (GALUi), EC 2.7.7.64, 2.7.7.9
   D-Glucose 1-phosphate + H+ + UTP → Diphosphate + UDPglucose  (cytosol)
   Genes: k141_59_110 or k141_70_6
   Rhea 19889, 19890; KEGG R00289; MetaNetX MNXR143121

38. Glutamine-fructose-6-phosphate transaminase (GF6PTA), EC 2.6.1.16
   D-Fructose 6-phosphate + L-Glutamine → D-Glucosamine 6-phosphate + L-Glutamate  (cytosol)
   Genes: k141_4_5
   MetaNetX MNXR100107

39. Phosphoglucosamine mutase (PGAMT), EC 5.4.2.10
   D-Glucosamine 1-phosphate ⇌ D-Glucosamine 6-phosphate  (cytosol)
   Genes: k141_22_111 or k141_7_8
   Rhea 23424, 23425; KEGG R02060; MetaNetX MNXR102526

40. Glutamate racemase (GLUR), EC 5.1.1.3
   D-Glutamate ⇌ L-Glutamate  (cytosol)
   Genes: k141_64_35
   Rhea 12813, 12814; KEGG R00260; MetaNetX MNXR100288

41. Mannose-1-phosphate guanylyltransferase (GDP) (MAN1PT2), EC 2.7.7.22
   GDP + H+ + D-Mannose 1-phosphate → GDP-D-mannose + Phosphate  (cytosol)
   Genes: k141_110_67 or k141_14_12 or k141_59_110
   Rhea 12905, 12906; KEGG R00883; MetaNetX MNXR101376

42. Myo-inositol 1-phosphatase (MI1PP), EC 3.1.3.25
   H2O + 1D-myo-Inositol 1-phosphate → Myo-Inositol + Phosphate  (cytosol)
   Genes: k141_18_20 or k141_66_123
   Rhea 27670, 27671; KEGG R01185; MetaNetX MNXR101570

43. Undecaprenyl-diphosphatase (UDCPDP)
   H2O + Undecaprenyl diphosphate → H+ + Phosphate + Undecaprenyl phosphate  (cytosol)
   Genes: k141_62_7 or k141_79_174
   Rhea 17069, 17070; MetaNetX MNXR105042

44. Undecaprenyl-diphosphatase (periplasm) (UDCPDPex)
   H2O + Undecaprenyl diphosphate → H+ + Phosphate + Undecaprenyl phosphate  (extracellular space)
   Genes: k141_79_174
   Rhea 17069, 17070; MetaNetX MNXR105042